Valine, leucine and isoleucine degradation in Cellulomonas fimi ATCC 484
Subsystem of KBase model GCF_000212695.1, a genome-scale metabolic model of Cellulomonas fimi ATCC 484. It holds 13 reactions and 12 genes.
The model file names no subsystems; reactions are grouped by the subsystem or pathway that their identifiers have in BiGG, VMH, KEGG or MetaCyc, so a group may be only a fragment of its pathway.

- NAD + 2-methyl-3-hydroxy-butyryl-CoA <-> NADH + H+ + 2-Methylacetoacetyl-CoA in the cytosol. (2S,3S)-3-hydroxy-2-methylbutanoyl-CoA:NAD+ oxidoreductase (EC 1.1.1.178, 1.1.1.35), encoded by CELF_RS10750.
- Acetyl-CoA + Propionyl-CoA <-> CoA + 2-Methylacetoacetyl-CoA in the cytosol. acetyl-CoA:propanoyl-CoA 2-C-acetyltransferase (EC 2.3.1.16, 2.3.1.9), encoded by CELF_RS10745 and CELF_RS15135 and CELF_RS13260 and CELF_RS16125 and CELF_RS12950.
- Dihydrolipoamide + Isobutyryl-CoA <-> CoA + S-(2-Methylpropionyl)-dihydrolipoamide in the cytosol. 2-methylpropanoyl-CoA:enzyme N6-(dihydrolipoyl)lysine S-(2-methylpropanoyl)transferase (EC 2.3.1.168), encoded by CELF_RS11165.
- 2-Oxoglutarate + L-Isoleucine <-> L-Glutamate + 3MOP in the cytosol. L-Isoleucine:2-oxoglutarate aminotransferase (EC 2.6.1.42), encoded by CELF_RS13595.
- 2-Oxoglutarate + L-Valine <-> L-Glutamate + 3-Methyl-2-oxobutanoate in the cytosol. L-Valine:2-oxoglutarate aminotransferase (EC 2.6.1.42, 2.6.1.6), encoded by CELF_RS13595.
- 2-Oxoglutarate + L-Leucine <-> L-Glutamate + 4MOP in the cytosol. L-Leucine:2-oxoglutarate aminotransferase (EC 2.6.1.42, 2.6.1.6, 2.6.1.67), encoded by CELF_RS13595.
- H2O + Methacrylyl-CoA <-> (S)-3-Hydroxyisobutyryl-CoA in the cytosol. (S)-3-Hydroxyisobutyryl-CoA hydro-lyase (EC 4.2.1.17), encoded by CELF_RS13255 and CELF_RS10750.
- 2-methyl-3-hydroxy-butyryl-CoA <-> H2O + Tiglyl-CoA in the cytosol. (2S,3S)-3-Hydroxy-2-methylbutanoyl-CoA hydro-liase (EC 4.2.1.17), encoded by CELF_RS13255 and CELF_RS10750.
- FADH2 + Dimethylacryloyl-CoA -> FAD + H+ + Isovaleryl-CoA in the cytosol. 3-Methylbutanoyl-CoA:(acceptor) 2,3-oxidoreductase (EC 1.3.8.4, 1.3.99.10, 1.3.99.3), encoded by CELF_RS12905.
- Dihydrolipoamide + Isovaleryl-CoA <-> CoA + S-(3-Methylbutanoyl)-dihydrolipoamide-E in the cytosol. 3-methylbutanoyl-CoA:enzyme N6-(dihydrolipoyl)lysine S-(3-methylbutanoyl)transferase (EC 2.3.1.168), encoded by CELF_RS11165.
- ATP + H2CO3 + Dimethylacryloyl-CoA <-> ADP + Phosphate + H+ + 3-Methylglutaconyl-CoA in the cytosol. 3-Methylcrotonoyl-CoA:carbon-dioxide ligase (ADP-forming) (EC 6.4.1.4), encoded by CELF_RS12910 or CELF_RS12915.
- Dihydrolipoamide + 2-Methylbutyryl-CoA <-> CoA + S-(2-Methylbutanoyl)-dihydrolipoamide-E in the cytosol. (S)-2-methylbutanoyl-CoA:enzyme N6-(dihydrolipoyl)lysine S-(2-methylbutanoyl)transferase (EC 2.3.1.168), encoded by CELF_RS11165.
- HMG-CoA -> H2O + 3-Methylglutaconyl-CoA in the cytosol. (S)-3-Hydroxy-3-methylglutaryl-CoA hydro-lyase (trans-3-methylglutaconyl-CoA-forming) (EC 4.2.1.18), no gene assigned.